Fatty acid degradation - Rhodococcus sp. WB1
KEGG pathway rhow00071
Organism: Rhodococcus sp. WB1 (Prokaryotes > Bacteria > Actinomycetota > Rhodococcus)
The steps and any description are KEGG's general ones. This genome's genes are matched to them by orthology.
Class: Metabolism > Lipid metabolism

beta-Oxidation (module M00087, complete in this genome):
(1) Palmitoyl-CoA => trans-Hexadec-2-enoyl-CoA. Palmitoyl-CoA + FAD <=> trans-Hexadec-2-enoyl-CoA + FADH2 (R01279, EC 1.3.3.6, 1.3.8.7, 1.3.8.8). Catalysed by acyl-CoA oxidase: A4U64_05475; acyl-CoA dehydrogenase: A4U64_00560, A4U64_00815, A4U64_00945, A4U64_01655, A4U64_01675, A4U64_02755, A4U64_05915, A4U64_07880, A4U64_16785, A4U64_17355, A4U64_22485, A4U64_22560, A4U64_23505, A4U64_25190, A4U64_26355, A4U64_26460; long-chain-acyl-CoA dehydrogenase: A4U64_12690, A4U64_18125, A4U64_23735, A4U64_25940.
(2) trans-Hexadec-2-enoyl-CoA <=> (S)-3-Hydroxyhexadecanoyl-CoA. (S)-3-Hydroxyhexadecanoyl-CoA <=> trans-Hexadec-2-enoyl-CoA + H2O (R04738, EC 4.2.1.17). Catalysed by enoyl-CoA hydratase: A4U64_08185, A4U64_14595; 3-hydroxyacyl-CoA dehydrogenase / enoyl-CoA hydratase / 3-hydroxybutyryl-CoA epimerase: A4U64_22255.
(3) (S)-3-Hydroxyhexadecanoyl-CoA <=> 3-Oxopalmitoyl-CoA. (S)-3-Hydroxyhexadecanoyl-CoA + NAD+ <=> 3-Oxopalmitoyl-CoA + NADH + H+ (R04737, EC 1.1.1.35). Catalysed by 3-hydroxyacyl-CoA dehydrogenase / enoyl-CoA hydratase / 3-hydroxybutyryl-CoA epimerase: A4U64_22255.
(4) 3-Oxopalmitoyl-CoA <=> Tetradecanoyl-CoA + Acetyl-CoA. Tetradecanoyl-CoA + Acetyl-CoA <=> CoA + 3-Oxopalmitoyl-CoA (R03991, EC 2.3.1.16). Catalysed by acetyl-CoA acyltransferase: A4U64_02530, A4U64_12415, A4U64_14655, A4U64_20650, A4U64_20730, A4U64_22500, A4U64_22600, A4U64_23750, A4U64_25960, A4U64_26325.
(5) Tetradecanoyl-CoA => trans-Tetradec-2-enoyl-CoA. Tetradecanoyl-CoA + FAD <=> trans-Tetradec-2-enoyl-CoA + FADH2 (R03990, EC 1.3.3.6, 1.3.8.7, 1.3.8.8). Catalysed by acyl-CoA oxidase: A4U64_05475; acyl-CoA dehydrogenase: A4U64_00560, A4U64_00815, A4U64_00945, A4U64_01655, A4U64_01675, A4U64_02755, A4U64_05915, A4U64_07880, A4U64_16785, A4U64_17355, A4U64_22485, A4U64_22560, A4U64_23505, A4U64_25190, A4U64_26355, A4U64_26460; long-chain-acyl-CoA dehydrogenase: A4U64_12690, A4U64_18125, A4U64_23735, A4U64_25940.
(6) trans-Tetradec-2-enoyl-CoA <=> (S)-3-Hydroxytetradecanoyl-CoA. (S)-3-Hydroxytetradecanoyl-CoA <=> trans-Tetradec-2-enoyl-CoA + H2O (R04740, EC 4.2.1.17). Catalysed by enoyl-CoA hydratase: A4U64_08185, A4U64_14595; 3-hydroxyacyl-CoA dehydrogenase / enoyl-CoA hydratase / 3-hydroxybutyryl-CoA epimerase: A4U64_22255.
(7) (S)-3-Hydroxytetradecanoyl-CoA <=> 3-Oxotetradecanoyl-CoA. (S)-3-Hydroxytetradecanoyl-CoA + NAD+ <=> 3-Oxotetradecanoyl-CoA + NADH (R04739, EC 1.1.1.35). Catalysed by 3-hydroxyacyl-CoA dehydrogenase / enoyl-CoA hydratase / 3-hydroxybutyryl-CoA epimerase: A4U64_22255.
(8) 3-Oxotetradecanoyl-CoA <=> Lauroyl-CoA + Acetyl-CoA. Lauroyl-CoA + Acetyl-CoA <=> CoA + 3-Oxotetradecanoyl-CoA (R03858, EC 2.3.1.16). Catalysed by acetyl-CoA acyltransferase: A4U64_02530, A4U64_12415, A4U64_14655, A4U64_20650, A4U64_20730, A4U64_22500, A4U64_22600, A4U64_23750, A4U64_25960, A4U64_26325.
(9) Lauroyl-CoA => 2-trans-Dodecenoyl-CoA. Lauroyl-CoA + FAD <=> 2-trans-Dodecenoyl-CoA + FADH2 (R03857, EC 1.3.3.6, 1.3.8.7, 1.3.8.8). Catalysed by acyl-CoA oxidase: A4U64_05475; acyl-CoA dehydrogenase: A4U64_00560, A4U64_00815, A4U64_00945, A4U64_01655, A4U64_01675, A4U64_02755, A4U64_05915, A4U64_07880, A4U64_16785, A4U64_17355, A4U64_22485, A4U64_22560, A4U64_23505, A4U64_25190, A4U64_26355, A4U64_26460; long-chain-acyl-CoA dehydrogenase: A4U64_12690, A4U64_18125, A4U64_23735, A4U64_25940.
(10) 2-trans-Dodecenoyl-CoA <=> (S)-3-Hydroxydodecanoyl-CoA. (S)-3-Hydroxydodecanoyl-CoA <=> 2-trans-Dodecenoyl-CoA + H2O (R04170, EC 4.2.1.17). Catalysed by enoyl-CoA hydratase: A4U64_08185, A4U64_14595; 3-hydroxyacyl-CoA dehydrogenase / enoyl-CoA hydratase / 3-hydroxybutyryl-CoA epimerase: A4U64_22255.
(11) (S)-3-Hydroxydodecanoyl-CoA <=> 3-Oxododecanoyl-CoA. (S)-3-Hydroxydodecanoyl-CoA + NAD+ <=> 3-Oxododecanoyl-CoA + NADH + H+ (R04741, EC 1.1.1.35). Catalysed by 3-hydroxyacyl-CoA dehydrogenase / enoyl-CoA hydratase / 3-hydroxybutyryl-CoA epimerase: A4U64_22255.
(12) 3-Oxododecanoyl-CoA <=> Decanoyl-CoA + Acetyl-CoA. Decanoyl-CoA + Acetyl-CoA <=> CoA + 3-Oxododecanoyl-CoA (R04742, EC 2.3.1.16). Catalysed by acetyl-CoA acyltransferase: A4U64_02530, A4U64_12415, A4U64_14655, A4U64_20650, A4U64_20730, A4U64_22500, A4U64_22600, A4U64_23750, A4U64_25960, A4U64_26325.
(13) Decanoyl-CoA => trans-Dec-2-enoyl-CoA. Decanoyl-CoA + FAD <=> trans-Dec-2-enoyl-CoA + FADH2 (R04754, EC 1.3.3.6, 1.3.8.7, 1.3.8.8). Catalysed by acyl-CoA oxidase: A4U64_05475; acyl-CoA dehydrogenase: A4U64_00560, A4U64_00815, A4U64_00945, A4U64_01655, A4U64_01675, A4U64_02755, A4U64_05915, A4U64_07880, A4U64_16785, A4U64_17355, A4U64_22485, A4U64_22560, A4U64_23505, A4U64_25190, A4U64_26355, A4U64_26460; long-chain-acyl-CoA dehydrogenase: A4U64_12690, A4U64_18125, A4U64_23735, A4U64_25940.
(14) trans-Dec-2-enoyl-CoA <=> (S)-Hydroxydecanoyl-CoA. (S)-Hydroxydecanoyl-CoA <=> trans-Dec-2-enoyl-CoA + H2O (R04744, EC 4.2.1.17). Catalysed by enoyl-CoA hydratase: A4U64_08185, A4U64_14595; 3-hydroxyacyl-CoA dehydrogenase / enoyl-CoA hydratase / 3-hydroxybutyryl-CoA epimerase: A4U64_22255.
(15) (S)-Hydroxydecanoyl-CoA <=> 3-Oxodecanoyl-CoA. Reaction R04743. No gene is listed for this step.
(16) 3-Oxodecanoyl-CoA <=> Octanoyl-CoA + Acetyl-CoA. Octanoyl-CoA + Acetyl-CoA <=> CoA + 3-Oxodecanoyl-CoA (R03778, EC 2.3.1.16). Catalysed by acetyl-CoA acyltransferase: A4U64_02530, A4U64_12415, A4U64_14655, A4U64_20650, A4U64_20730, A4U64_22500, A4U64_22600, A4U64_23750, A4U64_25960, A4U64_26325.
(17) Octanoyl-CoA => trans-Oct-2-enoyl-CoA. Octanoyl-CoA + FAD <=> trans-Oct-2-enoyl-CoA + FADH2 (R03777, EC 1.3.3.6, 1.3.8.7, 1.3.8.8). Catalysed by acyl-CoA oxidase: A4U64_05475; acyl-CoA dehydrogenase: A4U64_00560, A4U64_00815, A4U64_00945, A4U64_01655, A4U64_01675, A4U64_02755, A4U64_05915, A4U64_07880, A4U64_16785, A4U64_17355, A4U64_22485, A4U64_22560, A4U64_23505, A4U64_25190, A4U64_26355, A4U64_26460; long-chain-acyl-CoA dehydrogenase: A4U64_12690, A4U64_18125, A4U64_23735, A4U64_25940.
(18) trans-Oct-2-enoyl-CoA <=> (S)-3-Hydroxyoctanoyl-CoA. (S)-3-Hydroxyoctanoyl-CoA <=> trans-Oct-2-enoyl-CoA + H2O (R04746, EC 4.2.1.17). Catalysed by enoyl-CoA hydratase: A4U64_08185, A4U64_14595; 3-hydroxyacyl-CoA dehydrogenase / enoyl-CoA hydratase / 3-hydroxybutyryl-CoA epimerase: A4U64_22255.
(19) (S)-3-Hydroxyoctanoyl-CoA <=> 3-Oxooctanoyl-CoA. (S)-3-Hydroxyoctanoyl-CoA + NAD+ <=> 3-Oxooctanoyl-CoA + NADH + H+ (R04745, EC 1.1.1.35). Catalysed by 3-hydroxyacyl-CoA dehydrogenase / enoyl-CoA hydratase / 3-hydroxybutyryl-CoA epimerase: A4U64_22255.
(20) 3-Oxooctanoyl-CoA <=> Hexanoyl-CoA + Acetyl-CoA. Hexanoyl-CoA + Acetyl-CoA <=> CoA + 3-Oxooctanoyl-CoA (R04747, EC 2.3.1.16). Catalysed by acetyl-CoA acyltransferase: A4U64_02530, A4U64_12415, A4U64_14655, A4U64_20650, A4U64_20730, A4U64_22500, A4U64_22600, A4U64_23750, A4U64_25960, A4U64_26325.
(21) Hexanoyl-CoA => trans-Hex-2-enoyl-CoA. Hexanoyl-CoA + FAD <=> trans-Hex-2-enoyl-CoA + FADH2 (R04751, EC 1.3.3.6, 1.3.8.7, 1.3.8.8). Catalysed by acyl-CoA oxidase: A4U64_05475; acyl-CoA dehydrogenase: A4U64_00560, A4U64_00815, A4U64_00945, A4U64_01655, A4U64_01675, A4U64_02755, A4U64_05915, A4U64_07880, A4U64_16785, A4U64_17355, A4U64_22485, A4U64_22560, A4U64_23505, A4U64_25190, A4U64_26355, A4U64_26460; long-chain-acyl-CoA dehydrogenase: A4U64_12690, A4U64_18125, A4U64_23735, A4U64_25940.
(22) trans-Hex-2-enoyl-CoA <=> (S)-Hydroxyhexanoyl-CoA. (S)-Hydroxyhexanoyl-CoA <=> trans-Hex-2-enoyl-CoA + H2O (R04749, EC 4.2.1.17). Catalysed by enoyl-CoA hydratase: A4U64_08185, A4U64_14595; 3-hydroxyacyl-CoA dehydrogenase / enoyl-CoA hydratase / 3-hydroxybutyryl-CoA epimerase: A4U64_22255.
(23) (S)-Hydroxyhexanoyl-CoA <=> 3-Oxohexanoyl-CoA. (S)-Hydroxyhexanoyl-CoA + NAD+ <=> 3-Oxohexanoyl-CoA + NADH + H+ (R04748, EC 1.1.1.35). Catalysed by 3-hydroxyacyl-CoA dehydrogenase / enoyl-CoA hydratase / 3-hydroxybutyryl-CoA epimerase: A4U64_22255.
(24) 3-Oxohexanoyl-CoA <=> Butanoyl-CoA + Acetyl-CoA. Acetyl-CoA + Butanoyl-CoA <=> CoA + 3-Oxohexanoyl-CoA (R01177, EC 2.3.1.16, 2.3.1.9). Catalysed by acetyl-CoA C-acetyltransferase: A4U64_00315, A4U64_00490, A4U64_02140, A4U64_14350, A4U64_14865, A4U64_17345, A4U64_19025, A4U64_20365, A4U64_20595, A4U64_22260, A4U64_25055, A4U64_25985, A4U64_26145, A4U64_26185; acetyl-CoA acyltransferase: A4U64_02530, A4U64_12415, A4U64_14655, A4U64_20650, A4U64_20730, A4U64_22500, A4U64_22600, A4U64_23750, A4U64_25960, A4U64_26325.
(25) Butanoyl-CoA => Crotonoyl-CoA. Butanoyl-CoA + FAD <=> FADH2 + Crotonoyl-CoA (R01175, EC 1.3.3.6, 1.3.8.7). Catalysed by acyl-CoA oxidase: A4U64_05475; acyl-CoA dehydrogenase: A4U64_00560, A4U64_00815, A4U64_00945, A4U64_01655, A4U64_01675, A4U64_02755, A4U64_05915, A4U64_07880, A4U64_16785, A4U64_17355, A4U64_22485, A4U64_22560, A4U64_23505, A4U64_25190, A4U64_26355, A4U64_26460.
(26) Crotonoyl-CoA <=> (S)-3-Hydroxybutanoyl-CoA. (S)-3-Hydroxybutanoyl-CoA <=> Crotonoyl-CoA + H2O (R03026, EC 4.2.1.17). Catalysed by enoyl-CoA hydratase: A4U64_08185, A4U64_14595; 3-hydroxyacyl-CoA dehydrogenase / enoyl-CoA hydratase / 3-hydroxybutyryl-CoA epimerase: A4U64_22255.
(27) (S)-3-Hydroxybutanoyl-CoA <=> Acetoacetyl-CoA. (S)-3-Hydroxybutanoyl-CoA + NAD+ <=> Acetoacetyl-CoA + NADH + H+ (R01975, EC 1.1.1.35). Catalysed by 3-hydroxyacyl-CoA dehydrogenase / enoyl-CoA hydratase / 3-hydroxybutyryl-CoA epimerase: A4U64_22255.
(28) Acetoacetyl-CoA <=> Acetyl-CoA. 2 Acetyl-CoA <=> CoA + Acetoacetyl-CoA (R00238, EC 2.3.1.16, 2.3.1.9). Catalysed by acetyl-CoA C-acetyltransferase: A4U64_00315, A4U64_00490, A4U64_02140, A4U64_14350, A4U64_14865, A4U64_17345, A4U64_19025, A4U64_20365, A4U64_20595, A4U64_22260, A4U64_25055, A4U64_25985, A4U64_26145, A4U64_26185; acetyl-CoA acyltransferase: A4U64_02530, A4U64_12415, A4U64_14655, A4U64_20650, A4U64_20730, A4U64_22500, A4U64_22600, A4U64_23750, A4U64_25960, A4U64_26325.

Further reactions:
- Hexadecanoic acid <=> Palmitoyl-CoA. ATP + Hexadecanoic acid + CoA <=> AMP + Palmitoyl-CoA + Diphosphate (R01280, EC 6.2.1.3). Catalysed by long-chain-fatty-acid---CoA ligase: A4U64_00665, A4U64_02980, A4U64_07980, A4U64_08945, A4U64_13120, A4U64_14845, A4U64_15885, A4U64_16770, A4U64_19170, A4U64_20285, A4U64_20320, A4U64_24070, A4U64_25535, A4U64_25970.
- (S)-3-Hydroxybutanoyl-CoA <=> (R)-3-Hydroxybutanoyl-CoA (R03276, EC 5.1.2.3). Catalysed by 3-hydroxyacyl-CoA dehydrogenase / enoyl-CoA hydratase / 3-hydroxybutyryl-CoA epimerase: A4U64_22255.
- Glutaryl-CoA => Crotonoyl-CoA. Glutaryl-CoA + FAD <=> FADH2 + Crotonoyl-CoA + CO2 (R02487, EC 1.3.8.6). Catalysed by glutaryl-CoA dehydrogenase: A4U64_18120, A4U64_24925.
- Primary alcohol <=> Aldehyde. Primary alcohol + NAD+ <=> Aldehyde + NADH + H+ (R00623, EC 1.1.1.1). Catalysed by S-(hydroxymethyl)glutathione dehydrogenase / alcohol dehydrogenase: A4U64_03245, A4U64_08845; acetaldehyde dehydrogenase / alcohol dehydrogenase: A4U64_10615; alcohol dehydrogenase, propanol-preferring: A4U64_07040, A4U64_18745.
- Aldehyde <=> Fatty acid. Aldehyde + NAD+ + H2O <=> Fatty acid + NADH + H+ (R00631, EC 1.2.1.3). Catalysed by aldehyde dehydrogenase (NAD+): A4U64_02020, A4U64_10370, A4U64_14885, A4U64_19005, A4U64_19120, A4U64_26390, A4U64_26575.
- Fatty acid => omega-Hydroxy fatty acid. Fatty acid + Oxygen + 2 Reduced rubredoxin + 2 H+ <=> omega-Hydroxy fatty acid + 2 Oxidized rubredoxin + H2O (R01347, EC 1.14.15.3). Catalysed by alkane 1-monooxygenase: A4U64_02115, A4U64_03795.
- Oxidized rubredoxin => Reduced rubredoxin. 2 Reduced rubredoxin + NAD+ + H+ <=> 2 Oxidized rubredoxin + NADH (R02000, EC 1.18.1.3). Catalysed by 3-phenylpropionate/trans-cinnamate dioxygenase ferredoxin reductase component: A4U64_02100, A4U64_13865, A4U64_15250, A4U64_22310, A4U64_26570.
- Reduced rubredoxin + Alkane => Primary alcohol + Oxidized rubredoxin. Alkane + 2 Reduced rubredoxin + Oxygen + 2 H+ <=> 2 Oxidized rubredoxin + Primary alcohol + H2O (R02281, EC 1.14.15.3). Catalysed by alkane 1-monooxygenase: A4U64_02115, A4U64_03795.

Modules complete in this genome:
- beta-Oxidation, acyl-CoA synthesis (M00086)
- beta-Oxidation (M00087)
